Sesquiterpenoid and triterpenoid biosynthesis in Yarrowia lipolytica
Subsystem of v4.1.2 (JBiaggi/GECKO), a genome-scale metabolic model of Yarrowia lipolytica. It holds 3 reactions and 2 genes.

- 10.3259 prot_Q6C5R8 [cytoplasm] + H+ [endoplasmic reticulum] + NADH [endoplasmic reticulum] + oxygen [endoplasmic reticulum] + squalene [endoplasmic reticulum] => (S)-2,3-epoxysqualene [endoplasmic reticulum] + H2O [endoplasmic reticulum] + NAD [endoplasmic reticulum]. squalene epoxidase (NAD) (EC 1.14.14.17), encoded by YALI0E15730g. PMID 10622712. Reaction included due to orthology and bidirectional BLAST with S. cerevisiae gene, added by getModelFromHomology
- 10.3259 prot_Q6C5R8 [cytoplasm] + H+ [endoplasmic reticulum] + NADPH [endoplasmic reticulum] + oxygen [endoplasmic reticulum] + squalene [endoplasmic reticulum] => (S)-2,3-epoxysqualene [endoplasmic reticulum] + H2O [endoplasmic reticulum] + NADP(+) [endoplasmic reticulum]. squalene epoxidase (NADP) (EC 1.14.14.17), encoded by YALI0E15730g. PMID 10622712. KEGG R02874. Reaction included due to orthology and bidirectional BLAST with S. cerevisiae gene, added by getModelFromHomology
- 4.30513 prot_Q9Y753 + 2 farnesyl diphosphate + H+ + NADPH => 2 diphosphate + NADP(+) + squalene in the cytoplasm. squalene synthase (EC 2.5.1.21), encoded by YALI0A10076g. KEGG R06223. Reaction included due to orthology and bidirectional BLAST with S. cerevisiae gene, added by getModelFromHomology